molybdopterin biosynthesis in an organism or community that the file does not name
Subsystem of HB (cumbof/muODE), a genome-scale metabolic model of an organism or community that the file does not name. It holds 3 reactions and 3 genes.

reaction | equation | compartment | EC | gene rule | PMID
rxn16231_c0: GTP 8,9-lyase (cyclic pyranopterin monophosphate-forming) | H2O + GTP => PPi + H+ + 8-amino-2,12,12-trihydroxy-4,4a,5a,6,9,10,11,11a,12,12a-decahydro-[1,3,2]dioxaphosphinino[4',5':5,6]pyrano[3,2-g]pteridine 2-oxide | cytosol | 4.1.99.22 | DS996843_1_123 | -
rxn25837_c0: RXN-9787 | L-Cysteine + a [ThiI sulfur-carrier protein]-L-cysteine => L-Alanine + a ThiI persulfide | cytosol | 2.8.1.7 | DS996840_1_61 or DS996841_1_212 | -
rxn25838_c0: RXN-9788 | 2 Reducedferredoxin + a ThiI persulfide + Adenylated-ThiS-Proteins => AMP + 2 Oxidizedferredoxin + a [ThiI sulfur-carrier protein]-L-cysteine + C-terminal Gly-NH-CH(2)-C(O)SH residue | cytosol | 2.8.1.7 | DS996840_1_61 or DS996841_1_212 | -

Genes: DS996843_1_123, DS996840_1_61, DS996841_1_212